A KEGG organism pathway
Organism: Spirosoma sp. SC4-14 (Prokaryotes > Bacteria > Bacteroidota > Spirosoma)
Projected from a reference pathway through KEGG orthologs, so not all of it need apply to this organism.
Only part of this genome's gene assignments is listed here.

[Reactions]
  D-Mannose 6-phosphate <=> D-Mannose 1-phosphate (R01818, EC 5.4.2.8). Catalysed by phosphomannomutase: glmM (WBJ53_23965).
  D-Fructose 6-phosphate => D-Fructose 1,6-bisphosphate. ATP + D-Fructose 6-phosphate <=> ADP + D-Fructose 1,6-bisphosphate (R00756, EC 2.7.1.11). Catalysed by 6-phosphofructokinase 1: pfkA (WBJ53_24405).
  D-Fructose 1,6-bisphosphate => D-Fructose 6-phosphate. D-Fructose 1,6-bisphosphate + H2O <=> D-Fructose 6-phosphate + Orthophosphate (R00762, EC 3.1.3.11). Catalysed by fructose-1,6-bisphosphatase I: fbp (WBJ53_24510), fbp (WBJ53_33235).
  D-Fructose 1,6-bisphosphate <=> D-Glyceraldehyde 3-phosphate. D-Fructose 1,6-bisphosphate <=> Glycerone phosphate + D-Glyceraldehyde 3-phosphate (R01068, EC 4.1.2.13). Catalysed by fructose-bisphosphate aldolase, class II: fbaA (WBJ53_07990).
  D-Glyceraldehyde 3-phosphate <=> Glycerone phosphate (R01015, EC 5.3.1.1). Catalysed by triosephosphate isomerase (TIM): tpiA (WBJ53_30530).
  D-Fructose 1-phosphate <=> Glycerone phosphate + D-Glyceraldehyde (R02568, EC 4.1.2.13). Catalysed by fructose-bisphosphate aldolase, class II: fbaA.
  L-Rhamnose <=> L-Rhamnulose (R02437, EC 5.3.1.14). Catalysed by L-rhamnose isomerase / sugar isomerase: WBJ53_19685.
  D-Allose 6-phosphate <=> D-Allulose 6-phosphate (R09030, EC 5.3.1.6). Catalysed by ribose 5-phosphate isomerase B: rpiB (WBJ53_12925), rpiB (WBJ53_20340).
  D-Mannitol 1-phosphate <=> Mannitol. D-Mannitol 1-phosphate + H2O <=> Mannitol + Orthophosphate (R02167, EC 3.1.3.22). Catalysed by mannitol-1-/sugar-/sorbitol-6-/2-deoxyglucose-6-phosphatase: hxpB (WBJ53_23925).

Name of this pathway: Fructose and mannose metabolism - Spirosoma sp. SC4-14
KEGG pathway spio00051
Class: Metabolism > Carbohydrate metabolism

[Modules complete in this genome]
  GDP-Man biosynthesis, Fru-6P => GDP-Man (M01000)
